Cardiolipin Biosynthesis CL(14:1(9Z)/18:3(9Z,12Z,15Z)/20:4(5Z,8Z,11Z,14Z)/22:0) (SMP0097600, PW098623)

Organism: Drosophila melanogaster
Category: Metabolite Pathway / Metabolic

Description
Cardiolipin (CL) is an important component of the inner mitochondrial membrane where it constitutes about 20% of the total lipid composition. It is essential for the optimal function of numerous enzymes that are involved in mitochondrial energy metabolism (Wikipedia). Cardiolipin biosynthesis occurs mainly in the mitochondria, but there also exists an alternative synthesis route for CDP-diacylglycerol that takes place in the endoplasmic reticulum. This second route may supplement this pathway. All membrane-localized enzymes are coloured dark green in the image. First, dihydroxyacetone phosphate (or glycerone phosphate) from glycolysis is used by the cytosolic enzyme glycerol-3-phosphate dehydrogenase [NAD(+)] to synthesize sn-glycerol 3-phosphate. Second, the mitochondrial outer membrane enzyme glycerol-3-phosphate acyltransferase esterifies an acyl-group to the sn-1 position of sn-glycerol 3-phosphate to form 1-acyl-sn-glycerol 3-phosphate (lysophosphatidic acid or LPA). Third, the enzyme 1-acyl-sn-glycerol-3-phosphate acyltransferase converts LPA into phosphatidic acid (PA or 1,2-diacyl-sn-glycerol 3-phosphate) by esterifying an acyl-group to the sn-2 position of the glycerol backbone. PA is then transferred to the inner mitochondrial membrane to continue cardiolipin synthesis. Fourth, magnesium-dependent phosphatidate cytidylyltransferase catalyzes the conversion of PA into CDP-diacylglycerol. Fifth, CDP-diacylglycerol--glycerol-3-phosphate 3-phosphatidyltransferase synthesizes phosphatidylglycerophosphate (PGP). Sixth, phosphatidylglycerophosphatase and protein-tyrosine phosphatase dephosphorylates PGP to form phosphatidylglycerol (PG). Last, cardiolipin synthase catalyzes the synthesis of cardiolipin by transferring a phosphatidyl group from a second CDP-diacylglycerol to PG. It requires a divalent metal cation cofactor.

Steps
1. NADH + Dihydroxyacetone phosphate + Hydrogen Ion => NAD + Glycerol 3-phosphate; catalysed by Glycerol-3-phosphate dehydrogenase [NAD(+)], cytoplasmic (Gpdh)
2. Myristoleoyl-CoA + Glycerol 3-phosphate => Coenzyme A + LPA(14:1(9Z)/0:0); catalysed by BcDNA.GH07066 (mino)
3. alpha-Linolenoyl-CoA + LPA(14:1(9Z)/0:0) => Coenzyme A + PA(14:1(9Z)/18:3(9Z,12Z,15Z)); catalysed by 1-acyl-sn-glycerol-3-phosphate acyltransferase (Agpat1)
4. Transport: PA(14:1(9Z)/18:3(9Z,12Z,15Z)) [Mitochondrial Outer Membrane] => PA(14:1(9Z)/18:3(9Z,12Z,15Z)) [Mitochondrial Inner Membrane]
5. Cytidine triphosphate + PA(14:1(9Z)/18:3(9Z,12Z,15Z)) => CDP-DG(14:1(9Z)/18:3(9Z,12Z,15Z)) + Pyrophosphate; catalysed by Phosphatidate cytidylyltransferase (CdsA-RA); EC 2.7.7.41
6. CDP-DG(14:1(9Z)/18:3(9Z,12Z,15Z)) + Glycerol 3-phosphate => Cytidine monophosphate + PGP(14:1(9Z)/18:3(9Z,12Z,15Z)); catalysed by CDP-diacylglycerol--glycerol-3-phosphate 3-phosphatidyltransferase (PL D); EC 2.7.8.5
7. Water + PGP(14:1(9Z)/18:3(9Z,12Z,15Z)) => PG(14:1(9Z)/18:3(9Z,12Z,15Z)) + Phosphate; catalysed by Phosphatidylglycerophosphatase and protein-tyrosine phosphatase 1 (PTPMT1)
8. CDP-DG(20:4(5Z,8Z,11Z,14Z)/22:0) + PG(14:1(9Z)/18:3(9Z,12Z,15Z)) => Cytidine monophosphate + CL(14:1(9Z)/18:3(9Z,12Z,15Z)/20:4(5Z,8Z,11Z,14Z)/22:0); catalysed by Probable cardiolipin synthase (CMP-forming) (CLS)

Linked pathways
Glycolysis via Dihydroxyacetone phosphate

Proteins
Phosphatidate cytidylyltransferase (CdsA-RA, B6IDT4); BcDNA.GH07066 (mino, Q9Y137); 1-acyl-sn-glycerol-3-phosphate acyltransferase (Agpat1, Q9VYJ4); Glycerol-3-phosphate dehydrogenase [NAD(+)], cytoplasmic (Gpdh, Q9VML0); CDP-diacylglycerol--glycerol-3-phosphate 3-phosphatidyltransferase (PL D, Q9VE36); Phosphatidylglycerophosphatase and protein-tyrosine phosphatase 1 (PTPMT1, Q9VCI6); Probable cardiolipin synthase (CMP-forming) (CLS, Q9VBN4)

Metabolites
CDP-DG(14:1(9Z)/18:3(9Z,12Z,15Z)); CDP-DG(20:4(5Z,8Z,11Z,14Z)/22:0); CL(14:1(9Z)/18:3(9Z,12Z,15Z)/20:4(5Z,8Z,11Z,14Z)/22:0); Coenzyme A; Cytidine monophosphate; Cytidine triphosphate; Dihydroxyacetone phosphate; Glycerol 3-phosphate; Hydrogen Ion; LPA(14:1(9Z)/0:0); Myristoleoyl-CoA; NAD; NADH; PA(14:1(9Z)/18:3(9Z,12Z,15Z)); PG(14:1(9Z)/18:3(9Z,12Z,15Z)); PGP(14:1(9Z)/18:3(9Z,12Z,15Z)); Phosphate; Pyrophosphate; Water; alpha-Linolenoyl-CoA

References
PMID 21676256, PMID 22409430, PMID 21985965, PMID 10731132, PMID 12537568, PMID 12537572